Citrate cycle (TCA cycle) in Listeria monocytogenes serotype 4b str. 10-0809
Subsystem of 1196162.3 (emmamglass/PATHGENN), a genome-scale metabolic model of Listeria monocytogenes serotype 4b str. 10-0809. It holds 8 reactions and 7 genes.
The model file names no subsystems; reactions are grouped by the subsystem or pathway that their identifiers have in BiGG, VMH, KEGG or MetaCyc, so a group may be only a fragment of its pathway.
Identifiers like lmf:LMOf2365_0376 are KEGG genes, often of other species, which seem to stand in for this genome's matching genes.

1. Complex_II (rxn30643_c), EC 1.3.5.1
   Q + Succinate ⇌ Fumarate + QH2  (cytosol)
   Genes: lmf:LMOf2365_0376 or law:LACWKB8_0528

2. Fumarate Hydratase (rxn33856_c), EC 4.2.1.2
   L-Malate ⇌ H2O + Fumarate  (cytosol)
   Genes: lmf:LMOf2365_2258

3. Pyruvic Carboxylase (rxn28116_c), EC 6.4.1.1
   ATP + Pyruvate + H2CO3 → ADP + Phosphate + Oxaloacetate + H+  (cytosol)
   Genes: lmf:LMOf2365_1089

4. Citrate Synthase (rxn34204_c), EC 2.3.3.1, 2.3.3.16, 2.3.3.3
   H2O + Acetyl-CoA + Oxaloacetate → CoA + H+ + Citrate  (cytosol)
   Genes: lmf:LMOf2365_1589

5. Aconitate Hydratase (rxn33231_c), EC 4.2.1.3, 4.2.1.4
   Citrate ⇌ H2O + cis-Aconitate  (cytosol)
   Genes: lmf:LMOf2365_1662

6. Aconitate Hydratase, Cytoplasmic, Putative / Citrate Hydro-Lyase/Aconitase, Putative (rxn34304_c), EC 4.2.1.3
   cis-Aconitate + H2O ⇌ Isocitrate  (cytosol)
   Genes: lmf:LMOf2365_1662

7. Isocitrate:Nadp+ Oxidoreductase (rxn32171_c), EC 1.1.1.42
   NADP + Isocitrate ⇌ NADPH + H+ + Oxalosuccinate  (cytosol)
   Genes: lmf:LMOf2365_1588

8. IDH (ambiguous) (rxn25051_c), EC 1.1.1.42, 4.1.1.-
   Oxalosuccinate + H+ → CO2 + 2-Oxoglutarate  (cytosol)
   Genes: lmf:LMOf2365_1588

Genes: lmf:LMOf2365_0376, law:LACWKB8_0528, lmf:LMOf2365_1089, lmf:LMOf2365_1662, lmf:LMOf2365_1589, lmf:LMOf2365_1588, lmf:LMOf2365_2258